Pathway: Alanine, aspartate and glutamate metabolism - Helicobacter pylori oki422
KEGG pathway hpyf00250
Organism: Helicobacter pylori oki422 (Prokaryotes > Bacteria > Campylobacterota > Helicobacter)
Derived from the reference map by orthology, which does not show that the pathway is active here.
Class: Metabolism > Amino acid metabolism

[Reactions]
- L-Glutamate <=> Ammonia + 2-Oxoglutarate. L-Glutamate + NADP+ + H2O <=> 2-Oxoglutarate + Ammonia + NADPH + H+ (R00248, EC 1.4.1.4). Catalysed by glutamate dehydrogenase (NADP+): HPOKI422_05660.
- L-Glutamate => L-Glutamine. ATP + L-Glutamate + Ammonia <=> ADP + Orthophosphate + L-Glutamine (R00253, EC 6.3.1.2). Catalysed by glutamine synthetase: glnA (HPOKI422_04475).
- L-Glutamine => Ammonia + L-Glutamate. L-Glutamine + H2O <=> L-Glutamate + Ammonia (R00256, EC 6.3.5.5). Catalysed by carbamoyl-phosphate synthase large subunit: HPOKI422_04815; carbamoyl-phosphate synthase small subunit: HPOKI422_06590.
- L-Glutamine => Carbamoyl phosphate. 2 ATP + L-Glutamine + HCO3- + H2O <=> 2 ADP + Orthophosphate + L-Glutamate + Carbamoyl phosphate (R00575, EC 6.3.5.5). Catalysed by carbamoyl-phosphate synthase large subunit: HPOKI422_04815; carbamoyl-phosphate synthase small subunit: HPOKI422_06590.
- L-Glutamine => D-Glucosamine 6-phosphate. L-Glutamine + D-Fructose 6-phosphate <=> L-Glutamate + D-Glucosamine 6-phosphate (R00768, EC 2.6.1.16). Catalysed by glutamine---fructose-6-phosphate transaminase (isomerizing): HPOKI422_07790.
- (S)-1-Pyrroline-5-carboxylate <=> L-Glutamate. (S)-1-Pyrroline-5-carboxylate + NAD+ + 2 H2O <=> L-Glutamate + NADH + H+ (R00707, EC 1.2.1.88). Catalysed by RHH-type transcriptional regulator, proline utilization regulon repressor / proline dehydrogenase / delta 1-pyrroline-5-carboxylate dehydrogenase: HPOKI422_00545.
- (S)-1-Pyrroline-5-carboxylate <=> L-Glutamate. (S)-1-Pyrroline-5-carboxylate + NADP+ + 2 H2O <=> L-Glutamate + NADPH + H+ (R00708, EC 1.2.1.88). Catalysed by RHH-type transcriptional regulator, proline utilization regulon repressor / proline dehydrogenase / delta 1-pyrroline-5-carboxylate dehydrogenase: HPOKI422_00545.
- Pyruvate => L-Alanine. L-Alanine + NAD+ + H2O <=> Pyruvate + Ammonia + NADH + H+ (R00396, EC 1.4.1.1). Catalysed by alanine dehydrogenase: HPOKI422_07840.
- L-Aspartate <=> Oxaloacetate. L-Aspartate + 2-Oxoglutarate <=> Oxaloacetate + L-Glutamate (R00355, EC 2.6.1.1). Catalysed by aspartate aminotransferase: HPOKI422_03665.
- L-Asparagine => L-Aspartate. L-Asparagine + H2O <=> L-Aspartate + Ammonia (R00485, EC 3.5.1.1). Catalysed by L-asparaginase: ansB (HPOKI422_03415).
- L-Aspartate => Fumarate. L-Aspartate <=> Fumarate + Ammonia (R00490, EC 4.3.1.1). Catalysed by aspartate ammonia-lyase: aspA (HPOKI422_03770).
- L-Aspartate => N6-(1,2-Dicarboxyethyl)-AMP. GTP + IMP + L-Aspartate <=> GDP + Orthophosphate + N6-(1,2-Dicarboxyethyl)-AMP (R01135, EC 6.3.4.4). Catalysed by adenylosuccinate synthase: HPOKI422_01580.
- N6-(1,2-Dicarboxyethyl)-AMP => Fumarate. N6-(1,2-Dicarboxyethyl)-AMP <=> Fumarate + AMP (R01083, EC 4.3.2.2). Catalysed by adenylosuccinate lyase: HPOKI422_05870.
- L-Aspartate => N-Carbamoyl-L-aspartate. Carbamoyl phosphate + L-Aspartate <=> Orthophosphate + N-Carbamoyl-L-aspartate (R01397, EC 2.1.3.2). Catalysed by aspartate carbamoyltransferase catalytic subunit: HPOKI422_02105.
